Fructose and mannose metabolism in Enterococcus faecalis E1
Subsystem of AGORA2 Enterococcus faecalis E1, a genome-scale metabolic model of Enterococcus faecalis E1, version 2.01. It holds 10 reactions and 8 genes.

reaction | equation | compartment | EC | gene rule | PMID
D-Fructose 1-Phosphate D-Glyceraldehyde-3-Phosphate-Lyase | D-Fructose 1-phosphate <=> Dihydroxyacetone phosphate + D-Glyceraldehyde | cytosol | 4.1.2.13 | UO5_RS09765 | -
Rhamnulose-1-phosphate aldolase | L-Rhamnulose 1-phosphate <=> Dihydroxyacetone phosphate + (S)-lactaldehyde | cytosol | 4.1.2.19 | UO5_RS06200 | -
Hexokinase (D-Mannose:ATP) | ATP + D-Mannose => ADP + proton + D-Mannose 6-phosphate | cytosol | 2.7.1.1, 2.7.1.7 | - | -
Mannose-6-Phosphate Isomerase | D-Mannose 6-phosphate <=> D-Fructose 6-phosphate | cytosol | 5.3.1.8 | UO5_RS15235 | -
mannitol-1-phosphate 5-dehydrogenase | D-Mannitol 1-phosphate + Nicotinamide adenine dinucleotide <=> D-Fructose 6-phosphate + proton + Nicotinamide adenine dinucleotide - reduced | cytosol | 1.1.1.17 | UO5_RS06095 | -
sorbitol-6-phosphate dehydrogenase | Nicotinamide adenine dinucleotide + D-Sorbitol 6-phosphate <=> D-Fructose 6-phosphate + proton + Nicotinamide adenine dinucleotide - reduced | cytosol | 1.1.1.140 | UO5_RS03730 | -
Phosphomannomutase | D-Mannose 1-phosphate <=> D-Mannose 6-phosphate | cytosol | 5.4.2.8 | UO5_RS14670 | -
Hexokinase (D-Fructose:ATP) | ATP + D-Fructose => ADP + D-Fructose 6-phosphate + proton | cytosol | 2.7.1.1, 2.7.1.4 | - | -
L-rhamnose isomerase | L-Rhamnose <=> L-Rhamnulose | cytosol | 5.3.1.14 | UO5_RS06195 | -
rhamnulokinase | ATP + L-Rhamnulose => ADP + proton + L-Rhamnulose 1-phosphate | cytosol | 2.7.1.5 | UO5_RS06190 | -

Genes: UO5_RS09765, UO5_RS06095, UO5_RS15235, UO5_RS14670, UO5_RS06195, UO5_RS06190, UO5_RS06200, UO5_RS03730